NAD metabolism in an organism or community that the file does not name
Subsystem of Aliivibrio_sp_A13_bc59_testmultiplegenomes (TheMEMOLab/SalmonMicrobialGenomeAtlas_SMGA), a genome-scale metabolic model of an organism or community that the file does not name. It holds 18 reactions and 20 genes.

- L-aspartate + Water + O2 → Hydrogen peroxide + Ammonium + Oxaloacetate in the cytosol. L-aspartate oxidase (EC 1.4.3.16, 1.4.3.2), encoded by Aliivibrio_sp._A13_bc59__testmultiplegenomes.RAST.CDS.1814.
- L-aspartate + Fumarate → proton + Iminoaspartate + Succinate in the cytosol. L-aspartate oxidase (EC 1.5.99), no gene assigned.
- Dihydroxyacetone phosphate + Iminoaspartate → 2 Water + hydrogenphosphate + quinolinate(2-) in the cytosol. quinolinate synthase (EC 2.5.1.72), encoded by Aliivibrio_sp._A13_bc59__testmultiplegenomes.RAST.CDS.547.
- 2 proton + 5-Phospho-alpha-D-ribose 1-diphosphate + quinolinate(2-) → Carbon dioxide + Nicotinate D-ribonucleotide + Diphosphate in the cytosol. Nicotinate-Nucleotide Diphosphorylase (Carboxylating) (EC 2.4.2.19), encoded by Aliivibrio_sp._A13_bc59__testmultiplegenomes.RAST.CDS.2715.
- ATP + proton + Nicotinate D-ribonucleotide → Deamino-NAD+ + Diphosphate in the cytosol. Nicotinate-Nucleotide Adenylyltransferase (EC 2.7.7.1, 2.7.7.18), encoded by Aliivibrio_sp._A13_bc59__testmultiplegenomes.RAST.CDS.4164.
- ATP + Deamino-NAD+ + Ammonium → AMP + proton + Nicotinamide adenine dinucleotide + Diphosphate in the cytosol. NAD synthase (nh3) (EC 6.3.1.5, 6.3.5.1), encoded by Aliivibrio_sp._A13_bc59__testmultiplegenomes.RAST.CDS.4165.
- 5,6-Dimethylbenzimidazole + Nicotinate D-ribonucleotide → N1-(5-Phospho-alpha-D-ribosyl)-5,6-dimethylbenzimidazole + proton + Nicotinate in the cytosol. Nicotinate-nucleotide dimethylbenzimidazole phosphoribosyltransferase (EC 2.4.2.21), no gene assigned.
- proton + Nicotinate + alpha-D-Ribose 1-phosphate ⇌ Nicotinate D-ribonucleoside + hydrogenphosphate in the cytosol. nucleotide phosphatase (EC 2.4.2.1), encoded by Aliivibrio_sp._A13_bc59__testmultiplegenomes.RAST.CDS.2788 or Aliivibrio_sp._A13_bc59__testmultiplegenomes.RAST.CDS.65.
- Water + Nicotinate D-ribonucleotide → Nicotinate D-ribonucleoside + hydrogenphosphate in the cytosol. Nicotinate D-Ribonucleotide Phosphohydrolase (EC 3.1.3.-, 3.1.3.5), encoded by Aliivibrio_sp._A13_bc59__testmultiplegenomes.RAST.CDS.1790 or (Aliivibrio_sp._A13_bc59__testmultiplegenomes.RAST.CDS.1082 or Aliivibrio_sp._A13_bc59__testmultiplegenomes.RAST.CDS.2795 or Aliivibrio_sp._A13_bc59__testmultiplegenomes.RAST.CDS.1174 or Aliivibrio_sp._A13_bc59__testmultiplegenomes.RAST.CDS.353) or (Aliivibrio_sp._A13_bc59__testmultiplegenomes.RAST.CDS.1790 or Aliivibrio_sp._A13_bc59__testmultiplegenomes.RAST.CDS.2373).
- Water + NMN ⇌ Ammonium + Nicotinate D-ribonucleotide in the cytosol. Nicotinamide-D-Ribonucleotide Amidohydrolase, encoded by Aliivibrio_sp._A13_bc59__testmultiplegenomes.RAST.CDS.95.
- L-aspartate + O2 → Hydrogen peroxide + proton + Iminoaspartate in the cytosol. L-aspartate oxidase (EC 1.4.3.16), encoded by Aliivibrio_sp._A13_bc59__testmultiplegenomes.RAST.CDS.1814.
- Water + Nicotinamide adenine dinucleotide → AMP + 2 proton + NMN in the cytosol. NAD diphosphatase (EC 3.6.1.22, 3.6.1.9), encoded by Aliivibrio_sp._A13_bc59__testmultiplegenomes.RAST.CDS.2157.
- ATP + proton + NMN → Nicotinamide adenine dinucleotide + Diphosphate in the cytosol. nicotinamide-nucleotide adenylyltransferase (EC 2.7.7.1, 2.7.7.18), encoded by Aliivibrio_sp._A13_bc59__testmultiplegenomes.RAST.CDS.4164.
- ATP + Nicotinamide adenine dinucleotide → ADP + proton + Nicotinamide adenine dinucleotide phosphate in the cytosol. NAD Kinase (EC 2.7.1.23), encoded by Aliivibrio_sp._A13_bc59__testmultiplegenomes.RAST.CDS.1753.
- dTTP + Nicotinamide adenine dinucleotide → dTDP + proton + Nicotinamide adenine dinucleotide phosphate in the cytosol. NAD kinase (dTTP) (EC 2.7.1.23), encoded by Aliivibrio_sp._A13_bc59__testmultiplegenomes.RAST.CDS.1753.
- hydrogenphosphate + N-Ribosylnicotinamide ⇌ proton + Nicotinamide + alpha-D-Ribose 1-phosphate in the cytosol. Purine-Nucleoside Phosphorylase (EC 2.4.2, 2.4.2.1), encoded by (Aliivibrio_sp._A13_bc59__testmultiplegenomes.RAST.CDS.2788 or Aliivibrio_sp._A13_bc59__testmultiplegenomes.RAST.CDS.65) or Aliivibrio_sp._A13_bc59__testmultiplegenomes.RAST.CDS.846.
- Nicotinamide adenine dinucleotide + Nicotinamide adenine dinucleotide phosphate - reduced ⇌ Nicotinamide adenine dinucleotide - reduced + Nicotinamide adenine dinucleotide phosphate in the cytosol. NAD(P) transhydrogenase (B-specific), encoded by Aliivibrio_sp._A13_bc59__testmultiplegenomes.RAST.CDS.4149 or Aliivibrio_sp._A13_bc59__testmultiplegenomes.RAST.CDS.2187 or Aliivibrio_sp._A13_bc59__testmultiplegenomes.RAST.CDS.4149 or Aliivibrio_sp._A13_bc59__testmultiplegenomes.RAST.CDS.4148.
- 2 proton [extracellular space] + Nicotinamide adenine dinucleotide - reduced [cytosol] + Nicotinamide adenine dinucleotide phosphate [cytosol] → 2 proton [cytosol] + Nicotinamide adenine dinucleotide [cytosol] + Nicotinamide adenine dinucleotide phosphate - reduced [cytosol]. NAD(P) transhydrogenase (EC 1.6.1.1), encoded by Aliivibrio_sp._A13_bc59__testmultiplegenomes.RAST.CDS.4149 or Aliivibrio_sp._A13_bc59__testmultiplegenomes.RAST.CDS.4148 or Aliivibrio_sp._A13_bc59__testmultiplegenomes.RAST.CDS.4149 or Aliivibrio_sp._A13_bc59__testmultiplegenomes.RAST.CDS.2187.

Genes: Aliivibrio_sp._A13_bc59__testmultiplegenomes.RAST.CDS.1814, Aliivibrio_sp._A13_bc59__testmultiplegenomes.RAST.CDS.2157, Aliivibrio_sp._A13_bc59__testmultiplegenomes.RAST.CDS.1753, Aliivibrio_sp._A13_bc59__testmultiplegenomes.RAST.CDS.4165, Aliivibrio_sp._A13_bc59__testmultiplegenomes.RAST.CDS.4164, Aliivibrio_sp._A13_bc59__testmultiplegenomes.RAST.CDS.2715, Aliivibrio_sp._A13_bc59__testmultiplegenomes.RAST.CDS.2788, Aliivibrio_sp._A13_bc59__testmultiplegenomes.RAST.CDS.65, Aliivibrio_sp._A13_bc59__testmultiplegenomes.RAST.CDS.1790, Aliivibrio_sp._A13_bc59__testmultiplegenomes.RAST.CDS.1082, Aliivibrio_sp._A13_bc59__testmultiplegenomes.RAST.CDS.2795, Aliivibrio_sp._A13_bc59__testmultiplegenomes.RAST.CDS.1174, Aliivibrio_sp._A13_bc59__testmultiplegenomes.RAST.CDS.353, Aliivibrio_sp._A13_bc59__testmultiplegenomes.RAST.CDS.2373, Aliivibrio_sp._A13_bc59__testmultiplegenomes.RAST.CDS.846, Aliivibrio_sp._A13_bc59__testmultiplegenomes.RAST.CDS.547, Aliivibrio_sp._A13_bc59__testmultiplegenomes.RAST.CDS.4149, Aliivibrio_sp._A13_bc59__testmultiplegenomes.RAST.CDS.2187, Aliivibrio_sp._A13_bc59__testmultiplegenomes.RAST.CDS.4148, Aliivibrio_sp._A13_bc59__testmultiplegenomes.RAST.CDS.95